Pathway: Metabolic pathways - Stratiformator vulcanicus (part 4 of 6)
KEGG pathway svp01100
Organism: Stratiformator vulcanicus (Prokaryotes > Bacteria > Planctomycetota > Stratiformator)
Genes are placed on KEGG's reference pathway by orthology. The organism may not use every step.
Only part of this genome's gene assignments is listed here.

UDP-MurNAc biosynthesis, Fru-6P => UDP-MurNAc (module M00995, partly present):
1. D-Fructose 6-phosphate <=> D-Glucosamine 6-phosphate. L-Glutamine + D-Fructose 6-phosphate <=> L-Glutamate + D-Glucosamine 6-phosphate (R00768, EC 2.6.1.16). Catalysed by glutamine---fructose-6-phosphate transaminase (isomerizing): glmS_1 (Pan189_09530), glmS_2 (Pan189_35220).
2. D-Glucosamine 6-phosphate <=> alpha-D-Glucosamine 1-phosphate. Reaction R02060.
3. alpha-D-Glucosamine 1-phosphate <=> N-Acetyl-alpha-D-glucosamine 1-phosphate. Reaction R05332.
4. N-Acetyl-alpha-D-glucosamine 1-phosphate <=> UDP-N-acetyl-alpha-D-glucosamine. UTP + N-Acetyl-alpha-D-glucosamine 1-phosphate <=> Diphosphate + UDP-N-acetyl-alpha-D-glucosamine (R00416, EC 2.7.7.23). Catalysed by UDP-N-acetylglucosamine/UDP-N-acetylgalactosamine diphosphorylase: Pan189_13200; UDP-N-acetylglucosamine pyrophosphorylase: glmU (Pan189_14290).
5. UDP-N-acetyl-alpha-D-glucosamine <=> UDP-N-acetyl-3-(1-carboxyvinyl)-D-glucosamine. Phosphoenolpyruvate + UDP-N-acetyl-alpha-D-glucosamine <=> UDP-N-acetyl-3-(1-carboxyvinyl)-D-glucosamine + Orthophosphate (R00660, EC 2.5.1.7). Catalysed by UDP-N-acetylglucosamine 1-carboxyvinyltransferase: murA (Pan189_15790).
6. UDP-N-acetyl-3-(1-carboxyvinyl)-D-glucosamine <=> UDP-N-acetylmuramate. UDP-N-acetylmuramate + NAD+ <=> UDP-N-acetyl-3-(1-carboxyvinyl)-D-glucosamine + NADH + H+ (R03191, EC 1.3.1.98). Catalysed by UDP-N-acetylmuramate dehydrogenase: murB (Pan189_17450). Alternatively: UDP-N-acetylmuramate + NADP+ <=> UDP-N-acetyl-3-(1-carboxyvinyl)-D-glucosamine + NADPH + H+ (R03192, EC 1.3.1.98). Catalysed by UDP-N-acetylmuramate dehydrogenase: murB.

Methylcitrate cycle (module M00982, partly present):
1. Oxaloacetate + Propanoyl-CoA <=> 2-Methylcitrate. 2-Methylcitrate + CoA <=> Propanoyl-CoA + Oxaloacetate + H2O (R00931, EC 2.3.3.5). Catalysed by 2-methylcitrate synthase: citZ.
2. 2-Methylcitrate <=> 2-Methyl-trans-aconitate. Reaction R11263.
3. 2-Methyl-trans-aconitate <=> (Z)-But-2-ene-1,2,3-tricarboxylate. Reaction R11264.
4. (Z)-But-2-ene-1,2,3-tricarboxylate <=> (2S,3R)-3-Hydroxybutane-1,2,3-tricarboxylate. (2S,3R)-3-Hydroxybutane-1,2,3-tricarboxylate <=> (Z)-But-2-ene-1,2,3-tricarboxylate + H2O (R04425, EC 4.2.1.99). Catalysed by aconitate hydratase A / 2-methylisocitrate dehydratase: acn.
5. (2S,3R)-3-Hydroxybutane-1,2,3-tricarboxylate <=> Succinate. Reaction R00409.
6. Succinate <=> Fumarate. Reaction R02164 (frdA, frdB, Pan189_35590), as in step 8 of module M00009.
7. Fumarate <=> (S)-Malate. Reaction R01082 (fumC), as in step 9 of module M00009.
8. (S)-Malate <=> Oxaloacetate. Reaction R00342 (mdh), as in step 10 of module M00009.

Galacturonate degradation, bacteria, galacturonate => pyruvate + glyceraldehyde-3P (module M00631, partly present):
1. D-Galacturonate <=> D-Tagaturonate (R01983, EC 5.3.1.12). Catalysed by glucuronate isomerase: Pan189_27220.
2. D-Tagaturonate <=> D-Altronate. D-Altronate + NAD+ <=> D-Tagaturonate + NADH + H+ (R02555, EC 1.1.1.58). Catalysed by tagaturonate reductase: uxaB (Pan189_36720).
3. D-Altronate <=> 2-Dehydro-3-deoxy-D-gluconate. D-Altronate <=> 2-Dehydro-3-deoxy-D-gluconate + H2O (R01540, EC 4.2.1.7). Catalysed by altronate hydrolase: uxaA (Pan189_36710).
4. 2-Dehydro-3-deoxy-D-gluconate <=> 2-Dehydro-3-deoxy-6-phospho-D-gluconate. Reaction R01541.
5. 2-Dehydro-3-deoxy-6-phospho-D-gluconate <=> Pyruvate + D-Glyceraldehyde 3-phosphate. 2-Dehydro-3-deoxy-6-phospho-D-gluconate <=> D-Glyceraldehyde 3-phosphate + Pyruvate (R05605, EC 4.1.2.14). Catalysed by 2-dehydro-3-deoxyphosphogluconate aldolase / (4S)-4-hydroxy-2-oxoglutarate aldolase: kdgA (Pan189_36730).

Menaquinone biosynthesis, futalosine pathway (module M00930, partly present):
1. Chorismate <=> 3-[(1-Carboxyvinyl)oxy]benzoate. Reaction R10666.
2. 3-[(1-Carboxyvinyl)oxy]benzoate <=> 6-Amino-6-deoxyfutalosine. S-Adenosyl-L-methionine + 3-[(1-Carboxyvinyl)oxy]benzoate + H2O <=> 6-Amino-6-deoxyfutalosine + L-Methionine + HCO3- (R10667, EC 2.5.1.120). Catalysed by aminodeoxyfutalosine synthase: mqnE_2 (Pan189_40360).
3. 6-Amino-6-deoxyfutalosine <=> Futalosine. 6-Amino-6-deoxyfutalosine + H2O <=> Futalosine + Ammonia (R10695, EC 3.5.4.40). Catalysed by aminodeoxyfutalosine deaminase: Pan189_39650.
4. Futalosine <=> Dehypoxanthine futalosine. Reaction R08587.
5. Dehypoxanthine futalosine <=> Cyclic dehypoxanthine futalosine. Dehypoxanthine futalosine + S-Adenosyl-L-methionine <=> Cyclic dehypoxanthine futalosine + 5'-Deoxyadenosine + L-Methionine (R08588, EC 1.21.98.1). Catalysed by cyclic dehypoxanthinyl futalosine synthase: mqnE_1 (Pan189_39620).
6. Cyclic dehypoxanthine futalosine <=> 1,4-Dihydroxy-6-naphthoate. Cyclic dehypoxanthine futalosine <=> 1,4-Dihydroxy-6-naphthoate + Glycerone (R08589, EC 4.1.99.29). Catalysed by 5,8-dihydroxy-2-naphthoate synthase: mqnD (Pan189_10500).

Phenylalanine biosynthesis, chorismate => phenylpyruvate => phenylalanine (module M00024, partly present):
1. Chorismate <=> Prephenate (R01715, EC 5.4.99.5). Catalysed by chorismate mutase: aroH (Pan189_27260); chorismate mutase / prephenate dehydratase: pheA (Pan189_38650).
2. Prephenate <=> Phenylpyruvate. Prephenate <=> Phenylpyruvate + H2O + CO2 (R01373, EC 4.2.1.51). Catalysed by chorismate mutase / prephenate dehydratase: pheA.
3. Phenylpyruvate <=> L-Phenylalanine. L-Phenylalanine + 2-Oxoglutarate <=> Phenylpyruvate + L-Glutamate (R00694, EC 2.6.1.1, 2.6.1.9). Catalysed by aspartate aminotransferase: Pan189_01420, Pan189_16120; histidinol-phosphate aminotransferase: hisC.

Methionine degradation (module M00035, partly present):
1. L-Methionine <=> S-Adenosyl-L-methionine. Orthophosphate + Diphosphate + S-Adenosyl-L-methionine <=> ATP + L-Methionine + H2O (R00177, EC 2.5.1.6). Catalysed by S-adenosylmethionine synthetase: metK (Pan189_38940).
2. S-Adenosyl-L-methionine <=> S-Adenosyl-L-homocysteine. S-Adenosyl-L-methionine + DNA cytosine <=> S-Adenosyl-L-homocysteine + 5-Methylcytosine in DNA (R04858, EC 2.1.1.37). Catalysed by DNA (cytosine-5)-methyltransferase 1: ydiO (Pan189_11730), dcm (Pan189_38290), ydiP (Pan189_41610).
3. S-Adenosyl-L-homocysteine <=> L-Homocysteine. S-Adenosyl-L-homocysteine + H2O <=> Adenosine + L-Homocysteine (R00192, EC 3.13.2.1). Catalysed by adenosylhomocysteinase: Pan189_29950.
4. L-Serine + L-Homocysteine <=> L-Cystathionine. Reaction R01290.

CMP-KDO biosynthesis, ribulose-5P => CMP-KDO (module M00063, partly present):
1. D-Ribulose 5-phosphate <=> D-Arabinose 5-phosphate. D-Arabinose 5-phosphate <=> D-Ribulose 5-phosphate (R01530, EC 5.3.1.13). Catalysed by arabinose-5-phosphate isomerase: kdsD (Pan189_10420).
2. D-Arabinose 5-phosphate <=> 3-Deoxy-D-manno-octulosonate 8-phosphate. 3-Deoxy-D-manno-octulosonate 8-phosphate + Orthophosphate <=> Phosphoenolpyruvate + D-Arabinose 5-phosphate + H2O (R03254, EC 2.5.1.55). Catalysed by 2-dehydro-3-deoxyphosphooctonate aldolase (KDO 8-P synthase): kdsA (Pan189_01560).
3. 3-Deoxy-D-manno-octulosonate 8-phosphate <=> 3-Deoxy-D-manno-octulosonate. Reaction R03350.
4. 3-Deoxy-D-manno-octulosonate <=> CMP-3-deoxy-D-manno-octulosonate. CTP + 3-Deoxy-D-manno-octulosonate <=> Diphosphate + CMP-3-deoxy-D-manno-octulosonate (R03351, EC 2.7.7.38). Catalysed by 3-deoxy-manno-octulosonate cytidylyltransferase (CMP-KDO synthetase): kpsU (Pan189_20070).

ADP-LDmanHep biosynthesis, sedoheptulose-7P => ADP-LDmanHep (module M00064, partly present):
1. Sedoheptulose 7-phosphate <=> D-glycero-beta-D-manno-Heptose 7-phosphate (R05645, EC 5.3.1.28). Catalysed by D-sedoheptulose 7-phosphate isomerase: gmhA1 (Pan189_36390).
2. D-glycero-beta-D-manno-Heptose 7-phosphate <=> D-glycero-beta-D-manno-Heptose 1,7-bisphosphate. ATP + D-glycero-beta-D-manno-Heptose 7-phosphate <=> ADP + D-glycero-beta-D-manno-Heptose 1,7-bisphosphate (R05646, EC 2.7.1.167). Catalysed by D-beta-D-heptose 7-phosphate kinase / D-beta-D-heptose 1-phosphate adenosyltransferase: hldE (Pan189_05210).
3. D-glycero-beta-D-manno-Heptose 1,7-bisphosphate <=> D-glycero-beta-D-manno-Heptose 1-phosphate. Reaction R05647.
4. D-glycero-beta-D-manno-Heptose 1-phosphate <=> ADP-D-glycero-beta-D-manno-heptose. ATP + D-glycero-beta-D-manno-Heptose 1-phosphate <=> Diphosphate + ADP-D-glycero-beta-D-manno-heptose (R05644, EC 2.7.7.70). Catalysed by D-beta-D-heptose 7-phosphate kinase / D-beta-D-heptose 1-phosphate adenosyltransferase: hldE.
5. ADP-D-glycero-beta-D-manno-heptose <=> ADP-L-glycero-beta-D-manno-heptose. Reaction R05176.

C1-unit interconversion, prokaryotes (module M00140, partly present):
1. Tetrahydrofolate <=> 5,10-Methylenetetrahydrofolate. Reaction R00945 (glyA), as in step 1 of module M00346.
2. 5,10-Methylenetetrahydrofolate <=> 5,10-Methenyltetrahydrofolate. 5,10-Methylenetetrahydrofolate + NADP+ <=> 5,10-Methenyltetrahydrofolate + NADPH (R01220, EC 1.5.1.5). Catalysed by methylenetetrahydrofolate/methylenetetrahydromethanopterin dehydrogenase (NADP+): mtdA (Pan189_25060); methylenetetrahydrofolate dehydrogenase (NADP+) / methenyltetrahydrofolate cyclohydrolase: folD (Pan189_21220).
3. 5,10-Methenyltetrahydrofolate <=> 10-Formyltetrahydrofolate. 5,10-Methenyltetrahydrofolate + H2O <=> 10-Formyltetrahydrofolate + H+ (R01655, EC 3.5.4.9). Catalysed by methylenetetrahydrofolate dehydrogenase (NADP+) / methenyltetrahydrofolate cyclohydrolase: folD.
4. 10-Formyltetrahydrofolate <=> Tetrahydrofolate. Reaction R00943.

Isoleucine biosynthesis, pyruvate => 2-oxobutanoate (module M00535, partly present):
1. Pyruvate <=> (R)-2-Methylmalate. Reaction R07399.
2. (R)-2-Methylmalate <=> 2-Methylmaleate. (R)-2-Methylmalate <=> 2-Methylmaleate + H2O (R03896, EC 4.2.1.35). Catalysed by 3-isopropylmalate/(R)-2-methylmalate dehydratase large subunit: leuC; 3-isopropylmalate/(R)-2-methylmalate dehydratase small subunit: leuD1.
3. 2-Methylmaleate <=> D-erythro-3-Methylmalate. 2-Methylmaleate + H2O <=> D-erythro-3-Methylmalate (R03898, EC 4.2.1.35). Catalysed by 3-isopropylmalate/(R)-2-methylmalate dehydratase large subunit: leuC; 3-isopropylmalate/(R)-2-methylmalate dehydratase small subunit: leuD1.
4. D-erythro-3-Methylmalate <=> 2-Oxobutanoate. 2-Oxobutanoate + CO2 + NADH + H+ <=> D-erythro-3-Methylmalate + NAD+ (R00994, EC 1.1.1.85). Catalysed by 3-isopropylmalate dehydrogenase: leuB.

Galactose degradation, Leloir pathway, galactose => alpha-D-glucose-1P (module M00632, partly present):
1. D-Galactose <=> alpha-D-Galactose (R10619, EC 5.1.3.3). Catalysed by aldose 1-epimerase: mro (Pan189_01380), galM (Pan189_41140).
2. alpha-D-Galactose <=> alpha-D-Galactose 1-phosphate. Reaction R01092.
3. alpha-D-Galactose 1-phosphate + UDP-glucose <=> UDP-alpha-D-galactose + D-Glucose 1-phosphate. UDP-glucose + alpha-D-Galactose 1-phosphate <=> D-Glucose 1-phosphate + UDP-alpha-D-galactose (R00955, EC 2.7.7.12). Catalysed by UDPglucose--hexose-1-phosphate uridylyltransferase: galT (Pan189_07950).
4. UDP-alpha-D-galactose <=> UDP-glucose. UDP-glucose <=> UDP-alpha-D-galactose (R00291, EC 5.1.3.2). Catalysed by UDP-glucose 4-epimerase: Pan189_20130.

Glycogen degradation, glycogen => glucose-6P (module M00855, partly present):
1. Starch <=> D-Glucose 1-phosphate. Starch + Orthophosphate <=> Amylose + D-Glucose 1-phosphate (R02111, EC 2.4.1.1). Catalysed by glycogen phosphorylase: malP (Pan189_37510); 4-alpha-glucanotransferase: amyA (Pan189_08210).
2. D-Glucose 1-phosphate <=> D-Glucose 6-phosphate (R08639, EC 5.4.2.2). Catalysed by phosphoglucomutase: pgcA (Pan189_38540).

Guanine ribonucleotide degradation, GMP => Urate (module M00959, partly present):
1. GMP <=> Guanosine. GMP + H2O <=> Guanosine + Orthophosphate (R01227, EC 3.1.3.5). Catalysed by 5'/3'-nucleotidase: surE (Pan189_17380).
2. Guanosine <=> Guanine. Guanosine + Orthophosphate <=> Guanine + alpha-D-Ribose 1-phosphate (R02147, EC 2.4.2.1). Catalysed by purine-nucleoside phosphorylase: punA (Pan189_19220).
3. Guanine <=> Xanthine. Reaction R01676.
4. Xanthine <=> Urate. Reaction R02103 or R02107.

CDP-Abe biosynthesis, Glc-1P => CDP-Abe (module M01030, partly present):
1. D-Glucose 1-phosphate <=> CDP-glucose. CTP + D-Glucose 1-phosphate <=> Diphosphate + CDP-glucose (R00956, EC 2.7.7.33). Catalysed by glucose-1-phosphate cytidylyltransferase: rfbF (Pan189_02610).
2. CDP-glucose <=> CDP-4-dehydro-6-deoxy-D-glucose. CDP-glucose <=> CDP-4-dehydro-6-deoxy-D-glucose + H2O (R02426, EC 4.2.1.45). Catalysed by CDP-glucose 4,6-dehydratase: rfbG (Pan189_02570).
3. CDP-4-dehydro-6-deoxy-D-glucose <=> CDP-4-dehydro-3,6-dideoxy-D-glucose. Reaction R03391 or R03392.
4. CDP-4-dehydro-3,6-dideoxy-D-glucose <=> CDP-abequose. Reaction R08711.

Further reactions:
  3-Hydroxypropionyl-CoA <=> Propenoyl-CoA. 3-Hydroxypropionyl-CoA <=> Propenoyl-CoA + H2O (R03045, EC 4.2.1.17). Catalysed by 3-hydroxyacyl-CoA dehydrogenase / enoyl-CoA hydratase / 3-hydroxybutyryl-CoA epimerase: fadJ.
  3-Oxo-OPC8-CoA <=> OPC6-CoA. OPC6-CoA + Acetyl-CoA <=> CoA + 3-Oxo-OPC8-CoA (R07891, EC 2.3.1.16). Catalysed by acetyl-CoA acyltransferase: thlA.
  3-Oxo-OPC6-CoA <=> OPC4-CoA. OPC4-CoA + Acetyl-CoA <=> CoA + 3-Oxo-OPC6-CoA (R07895, EC 2.3.1.16). Catalysed by acetyl-CoA acyltransferase: thlA.
  3-Oxo-OPC4-CoA <=> (+)-7-Isojasmonic acid CoA. (+)-7-Isojasmonic acid CoA + Acetyl-CoA <=> CoA + 3-Oxo-OPC4-CoA (R07899, EC 2.3.1.16). Catalysed by acetyl-CoA acyltransferase: thlA.
  2-Oxoglutarate <=> L-Glutamate. L-Glutamate + NADP+ + H2O <=> 2-Oxoglutarate + Ammonia + NADPH + H+ (R00248, EC 1.4.1.13, 1.4.1.3). Catalysed by glutamate dehydrogenase (NAD(P)+): gdhA (Pan189_36120); glutamate synthase (NADPH) small chain: gltB_1 (Pan189_39330).
  D-Erythrose 4-phosphate + Glycerone phosphate <=> Sedoheptulose 1,7-bisphosphate. Sedoheptulose 1,7-bisphosphate <=> Glycerone phosphate + D-Erythrose 4-phosphate (R01829, EC 4.1.2.13). Catalysed by fructose-bisphosphate aldolase, class II: fba.
  S-Adenosyl-L-methionine <=> S-Adenosylmethioninamine. S-Adenosyl-L-methionine + H+ <=> S-Adenosylmethioninamine + CO2 (R00178, EC 4.1.1.50). Catalysed by S-adenosylmethionine decarboxylase: speH (Pan189_18620).
  5'-Methylthioadenosine <=> 5-Methylthio-D-ribose. 5'-Methylthioadenosine + H2O <=> Adenine + 5-Methylthio-D-ribose (R01401, EC 3.2.2.9). Catalysed by adenosylhomocysteine nucleosidase: mtnN_1 (Pan189_05730), mtnN_2 (Pan189_35120).
  S-Methyl-5-thio-D-ribose 1-phosphate <=> S-Methyl-5-thio-D-ribulose 1-phosphate (R04420, EC 5.3.1.23). Catalysed by methylthioribose-1-phosphate isomerase: mtnA (Pan189_36270).
  Uroporphyrinogen III <=> Precorrin 2. 2 S-Adenosyl-L-methionine + Uroporphyrinogen III <=> 2 S-Adenosyl-L-homocysteine + Precorrin 2 (R03194, EC 2.1.1.107). Catalysed by uroporphyrinogen III methyltransferase / synthase: nasF.
  trans-Anhydromevalonate 5-phosphate <=> Isopentenyl phosphate. trans-Anhydromevalonate 5-phosphate <=> Isopentenyl phosphate + CO2 (R12895, EC 4.1.1.126). Catalysed by flavin prenyltransferase: Pan189_29110.
  (S)-2-Hydroxyglutarate <=> 2-Oxoglutarate. (S)-2-Hydroxyglutarate + Quinone <=> 2-Oxoglutarate + Hydroquinone (R12217, EC 1.1.5.13). Catalysed by (S)-2-hydroxyglutarate dehydrogenase: lhgO (Pan189_12950).
  L-2-Aminoadipate <=> 2-Oxoadipate. L-2-Aminoadipate + 2-Oxoglutarate <=> 2-Oxoadipate + L-Glutamate (R01939, EC 2.6.1.39). Catalysed by 2-aminoadipate transaminase: lysN (Pan189_21490).
  Glyoxylate + L-Glutamate <=> 2-Oxoglutarate + Glycine. Glycine + 2-Oxoglutarate <=> Glyoxylate + L-Glutamate (R00372, EC 2.6.1.-). Catalysed by 2-aminoadipate transaminase: lysN.
  Glyoxylate <=> Glycine. L-Alanine + Glyoxylate <=> Pyruvate + Glycine (R00369, EC 2.6.1.-). Catalysed by 2-aminoadipate transaminase: lysN.
  D-Ribulose 1-phosphate <=> Glycerone phosphate. D-Ribulose 1-phosphate <=> Glycerone phosphate + Glycolaldehyde (R12696, EC 4.1.2.17). Catalysed by L-fuculose-phosphate aldolase: fucA (Pan189_08400).
  Demethylmenaquinol <=> Menaquinol. Demethylmenaquinol + S-Adenosyl-L-methionine <=> Menaquinol + S-Adenosyl-L-homocysteine (R09736, EC 2.1.1.163). Catalysed by demethylmenaquinone methyltransferase / 2-methoxy-6-polyprenyl-1,4-benzoquinol methylase: ubiE_2 (Pan189_29120).
  4-Hydroxybenzoate + all-trans-Polyprenyl diphosphate <=> 4-Hydroxy-3-polyprenylbenzoate. all-trans-Polyprenyl diphosphate + 4-Hydroxybenzoate <=> 4-Hydroxy-3-polyprenylbenzoate + Diphosphate (R05000, EC 2.5.1.39). Catalysed by 4-hydroxybenzoate polyprenyltransferase: Pan189_40410.
  4-Hydroxy-3-polyprenylbenzoate <=> 2-Polyprenylphenol. 2-Polyprenylphenol + CO2 <=> 4-Hydroxy-3-polyprenylbenzoate (R04985, EC 4.1.1.98). Catalysed by 4-hydroxy-3-polyprenylbenzoate decarboxylase: Pan189_34850; flavin prenyltransferase: Pan189_29110.
  2-Methoxy-6-all-trans-polyprenyl-1,4-benzoquinol <=> 5-Methoxy-2-methyl-3-(all-trans-polyprenyl)benzene-1,4-diol. S-Adenosyl-L-methionine + 2-Methoxy-6-all-trans-polyprenyl-1,4-benzoquinol <=> S-Adenosyl-L-homocysteine + 5-Methoxy-2-methyl-3-(all-trans-polyprenyl)benzene-1,4-diol (R09737, EC 2.1.1.201). Catalysed by demethylmenaquinone methyltransferase / 2-methoxy-6-polyprenyl-1,4-benzoquinol methylase: ubiE_2.
  Xylitol <=> D-Xylulose. Xylitol + NAD+ <=> D-Xylulose + NADH + H+ (R01896, EC 1.1.1.14). Catalysed by L-iditol 2-dehydrogenase: gutB (Pan189_07540), Pan189_32990.
  D-Xylulose <=> D-Xylulose 5-phosphate. ATP + D-Xylulose <=> ADP + D-Xylulose 5-phosphate (R01639, EC 2.7.1.17). Catalysed by xylulokinase: xylB (Pan189_07130).
  Cob(II)yrinate a,c diamide <=> Adenosyl cobyrinate a,c diamide. 2 ATP + 2 Cob(II)yrinate a,c diamide + [Reduced NADPH---hemoprotein reductase] <=> 2 Triphosphate + 2 Adenosyl cobyrinate a,c diamide + [Oxidized NADPH---hemoprotein reductase] (R12184, EC 2.5.1.17). Catalysed by cob(I)alamin adenosyltransferase: Pan189_41150.
  Phenylacetic acid <=> Phenylacetyl-CoA. ATP + Phenylacetic acid + CoA <=> AMP + Diphosphate + Phenylacetyl-CoA (R02539, EC 6.2.1.30). Catalysed by phenylacetate-CoA ligase: Pan189_39990.
  5-Carboxy-2-pentenoyl-CoA <=> (3S)-3-Hydroxyadipyl-CoA. 5-Carboxy-2-pentenoyl-CoA + H2O <=> (3S)-3-Hydroxyadipyl-CoA (R06942, EC 4.2.1.17). Catalysed by 3-hydroxyacyl-CoA dehydrogenase / enoyl-CoA hydratase / 3-hydroxybutyryl-CoA epimerase: fadJ.
  (3S)-3-Hydroxyadipyl-CoA <=> 3-Oxoadipyl-CoA. (3S)-3-Hydroxyadipyl-CoA + NAD+ <=> 3-Oxoadipyl-CoA + NADH + H+ (R06941, EC 1.1.1.35). Catalysed by 3-hydroxyacyl-CoA dehydrogenase / enoyl-CoA hydratase / 3-hydroxybutyryl-CoA epimerase: fadJ.
  3-Oxoadipyl-CoA <=> Succinyl-CoA. Succinyl-CoA + Acetyl-CoA <=> CoA + 3-Oxoadipyl-CoA (R00829, EC 2.3.1.16). Catalysed by acetyl-CoA acyltransferase: thlA.
  L-Leucine <=> 4-Methyl-2-oxopentanoate. L-Leucine + 2-Oxoglutarate <=> 4-Methyl-2-oxopentanoate + L-Glutamate (R01090, EC 2.6.1.42). Catalysed by branched-chain amino acid aminotransferase: ilvE_1, ilvE_2.
  GDP-mannose <=> GDP-L-galactose (R00889, EC 5.1.3.18). Catalysed by GDP-D-mannose 3', 5'-epimerase: gerKI (Pan189_02530).
  Isopenicillin N <=> Penicillin N (R04147, EC 5.1.1.17). Catalysed by isopenicillin-N epimerase: cefD (Pan189_33820).
  Oxaloacetate <=> L-Aspartate. L-Aspartate + 2-Oxoglutarate <=> Oxaloacetate + L-Glutamate (R00355, EC 2.6.1.1). Catalysed by aspartate aminotransferase: Pan189_01420, Pan189_16120.
  Formylmethanofuran <=> 5-Formyl-5,6,7,8-tetrahydromethanopterin. Formylmethanofuran + 5,6,7,8-Tetrahydromethanopterin <=> Methanofuran + 5-Formyl-5,6,7,8-tetrahydromethanopterin (R03390, EC 2.3.1.101). Catalysed by formylmethanofuran--tetrahydromethanopterin N-formyltransferase: fhcD (Pan189_26260).
  5-Formyl-5,6,7,8-tetrahydromethanopterin <=> 5,10-Methenyltetrahydromethanopterin. 5,10-Methenyltetrahydromethanopterin + H2O <=> 5-Formyl-5,6,7,8-tetrahydromethanopterin + H+ (R03464, EC 3.5.4.27). Catalysed by methenyltetrahydromethanopterin cyclohydrolase: mch (Pan189_27040).
  N-Acetyl-L-citrulline <=> L-Citrulline. N-Acetyl-L-citrulline + H2O <=> Acetate + L-Citrulline (R09107, EC 3.5.1.16). Catalysed by acetylornithine deacetylase: argE.
  Anthraniloyl-CoA <=> 2-Methylquinolin-4-ol. Anthraniloyl-CoA + 2 Malonyl-CoA <=> 2-Methylquinolin-4-ol + 3 CO2 + 3 CoA (R12049, EC 2.3.1.-). Catalysed by acyl carrier protein: acpP_2 (Pan189_20110), acpP_3 (Pan189_32680).
  Indoleglycerol phosphate <=> Indole. Indoleglycerol phosphate <=> Indole + D-Glyceraldehyde 3-phosphate (R02340, EC 4.2.1.20). Catalysed by tryptophan synthase alpha chain: trpA; tryptophan synthase beta chain: trpB.
  Acetate <=> Acetyl-CoA. ATP + Acetate + CoA <=> AMP + Diphosphate + Acetyl-CoA (R00235, EC 6.2.1.1). Catalysed by acetyl-CoA synthetase: acsA (Pan189_33940).
  L-Gulonate <=> L-Gulono-1,4-lactone. L-Gulono-1,4-lactone + H2O <=> L-Gulonate (R02933, EC 3.1.1.17). Catalysed by gluconolactonase: gnl_1 (Pan189_04240), gnl_3 (Pan189_27410).
  5,10-Methylenetetrahydrofolate <=> 5-Methyltetrahydrofolate. 5-Methyltetrahydrofolate + NAD+ <=> 5,10-Methylenetetrahydrofolate + NADH + H+ (R07168, EC 1.5.1.54). Catalysed by methylenetetrahydrofolate reductase (NADH): metF (Pan189_29960).
  2-Oxo-3-hydroxy-4-phosphobutanoate <=> O-Phospho-4-hydroxy-L-threonine. O-Phospho-4-hydroxy-L-threonine + 2-Oxoglutarate <=> 2-Oxo-3-hydroxy-4-phosphobutanoate + L-Glutamate (R05085, EC 2.6.1.52). Catalysed by phosphoserine aminotransferase: serC.
  3-Amino-2-oxopropyl phosphate <=> Pyridoxine phosphate. 3-Amino-2-oxopropyl phosphate + 1-Deoxy-D-xylulose 5-phosphate <=> Pyridoxine phosphate + Orthophosphate + 2 H2O (R05838, EC 2.6.99.2). Catalysed by pyridoxine 5-phosphate synthase: pdxJ (Pan189_20420).
  IMP <=> Inosine. IMP + H2O <=> Inosine + Orthophosphate (R01126, EC 3.1.3.5). Catalysed by 5'/3'-nucleotidase: surE.
  AMP <=> Adenosine. AMP + H2O <=> Adenosine + Orthophosphate (R00183, EC 3.1.3.5). Catalysed by 5'/3'-nucleotidase: surE.
  Inosine <=> Hypoxanthine. Inosine + Orthophosphate <=> Hypoxanthine + alpha-D-Ribose 1-phosphate (R01863, EC 2.4.2.1). Catalysed by purine-nucleoside phosphorylase: punA.
  Thiamin monophosphate <=> Thiamine. Thiamin monophosphate + H2O <=> Thiamine + Orthophosphate (R02135, EC 3.1.3.100). Catalysed by ribosome biogenesis GTPase / thiamine phosphate phosphatase: rsgA (Pan189_30500).
  2-trans,6-trans-Farnesal <=> Farnesoic acid. 2-trans,6-trans-Farnesal + NAD+ + H2O <=> Farnesoic acid + NADH + H+ (R08146, EC 1.2.1.3). Catalysed by aldehyde dehydrogenase (NAD+): betB (Pan189_20410).
  N-Formyl-L-glutamate <=> L-Glutamate. N-Formyl-L-glutamate + H2O <=> Formate + L-Glutamate (R00525, EC 3.5.1.68). Catalysed by N-formylglutamate deformylase: Pan189_26270.
  Starch <=> Maltodextrin. Starch + n H2O <=> (n+1) Maltodextrin (R11261, EC 3.2.1.68). Catalysed by isoamylase: glgX (Pan189_05150).
  S-Adenosyl-L-homocysteine <=> S-Ribosyl-L-homocysteine. S-Adenosyl-L-homocysteine + H2O <=> S-Ribosyl-L-homocysteine + Adenine (R00194, EC 3.2.2.9). Catalysed by adenosylhomocysteine nucleosidase: mtnN_1, mtnN_2.
  L-Cystathionine <=> L-Cysteine. L-Cystathionine + H2O <=> L-Cysteine + Ammonia + 2-Oxobutanoate (R01001, EC 4.4.1.1). Catalysed by cystathionine gamma-lyase: metC (Pan189_33570).
  7,8-Dihydroneopterin 3'-triphosphate <=> 6-Pyruvoyltetrahydropterin. 7,8-Dihydroneopterin 3'-triphosphate <=> 6-Pyruvoyltetrahydropterin + Triphosphate (R04286, EC 4.2.3.12). Catalysed by 6-pyruvoyltetrahydropterin/6-carboxytetrahydropterin synthase: queD.
  (2R)-O-Phospho-3-sulfolactate <=> (2R)-3-Sulfolactate. (2R)-O-Phospho-3-sulfolactate + H2O <=> (2R)-3-Sulfolactate + Orthophosphate (R05789, EC 3.1.3.71). Catalysed by 2-phosphosulfolactate phosphatase: comB (Pan189_23770).
  (2R)-3-Sulfolactate <=> 3-Sulfopyruvate. (2R)-3-Sulfolactate + NAD+ <=> 3-Sulfopyruvate + NADH + H+ (R07136, EC 1.1.1.37). Catalysed by malate dehydrogenase: mdh.
  D-Glucuronate <=> D-Fructuronate (R01482, EC 5.3.1.12). Catalysed by glucuronate isomerase: Pan189_27220.
  L-Tyrosine <=> 3-(4-Hydroxyphenyl)pyruvate. L-Tyrosine + 2-Oxoglutarate <=> 3-(4-Hydroxyphenyl)pyruvate + L-Glutamate (R00734, EC 2.6.1.1, 2.6.1.9). Catalysed by aspartate aminotransferase: Pan189_01420, Pan189_16120; histidinol-phosphate aminotransferase: hisC.
  Propanoyl-CoA <=> Propenoyl-CoA. Electron-transferring flavoprotein + Propanoyl-CoA <=> Reduced electron-transferring flavoprotein + Propenoyl-CoA (R04432, EC 1.3.8.1). Catalysed by butyryl-CoA dehydrogenase: mmgC.
  3-Oxopropanoate <=> Acetyl-CoA. 3-Oxopropanoate + CoA + NAD+ <=> Acetyl-CoA + CO2 + NADH + H+ (R00705, EC 1.2.1.18, 1.2.1.27). Catalysed by malonate-semialdehyde dehydrogenase (acetylating) / methylmalonate-semialdehyde dehydrogenase: mmsA (Pan189_26440).
  3-Oxopropanoate <=> Acetyl-CoA. 3-Oxopropanoate + CoA + NADP+ <=> Acetyl-CoA + CO2 + NADPH + H+ (R00706, EC 1.2.1.18). Catalysed by malonate-semialdehyde dehydrogenase (acetylating) / methylmalonate-semialdehyde dehydrogenase: mmsA.
  O-Phospho-L-homoserine <=> L-Threonine. O-Phospho-L-homoserine + H2O <=> L-Threonine + Orthophosphate (R01466, EC 4.2.3.1). Catalysed by threonine synthase: thrC (Pan189_32290).
  GTP <=> (8S)-3',8-Cyclo-7,8-dihydroguanosine 5'-triphosphate. GTP + S-Adenosyl-L-methionine + Reduced acceptor <=> (8S)-3',8-Cyclo-7,8-dihydroguanosine 5'-triphosphate + 5'-Deoxyadenosine + L-Methionine + Acceptor (R09394, EC 4.1.99.22). Catalysed by GTP 3',8-cyclase: moaA_2 (Pan189_02230).
  Precursor Z <=> Molybdopterin. Precursor Z + 2 Thiocarboxy-[sulfur-carrier protein] <=> Molybdopterin + 2 Sulfur-carrier protein (R09395, EC 2.8.1.12). Catalysed by molybdopterin synthase catalytic subunit: moaE (Pan189_02210).
  Adenylated molybdopterin <=> Molybdoenzyme molybdenum cofactor. Adenylated molybdopterin + Molybdate <=> Molybdoenzyme molybdenum cofactor + AMP + H2O (R09735, EC 2.10.1.1). Catalysed by molybdopterin molybdotransferase: moeA (Pan189_02260).
  Sarcosine <=> Glycine. Sarcosine + H2O + Oxygen <=> Glycine + Formaldehyde + Hydrogen peroxide (R00610, EC 1.5.3.1). Catalysed by sarcosine oxidase: soxA (Pan189_34110).
  3-Aminopropanal <=> beta-Alanine. 3-Aminopropanal + NAD+ + H2O <=> beta-Alanine + NADH + H+ (R00904, EC 1.2.1.3). Catalysed by aldehyde dehydrogenase (NAD+): betB.
  8-Amino-7-(carboxyamino)nonanoate <=> Dethiobiotin. 8-Amino-7-(carboxyamino)nonanoate + ATP <=> Dethiobiotin + ADP + Orthophosphate (R12934, EC 6.3.3.3). Catalysed by dethiobiotin synthetase: bioD1.
  L-Histidine <=> Hercynine. L-Histidine + 3 S-Adenosyl-L-methionine + H+ <=> Hercynine + 3 S-Adenosyl-L-homocysteine (R01169, EC 2.1.1.44). Catalysed by L-histidine Nalpha-methyltransferase: egtD (Pan189_22650).
  UDP-N-acetyl-alpha-D-glucosamine <=> UDP-N-acetyl-2-amino-2-deoxy-D-glucuronate. UDP-N-acetyl-alpha-D-glucosamine + 2 NAD+ + H2O <=> UDP-N-acetyl-2-amino-2-deoxy-D-glucuronate + 2 NADH + 2 H+ (R00421, EC 1.1.1.136). Catalysed by UDP-N-acetyl-D-glucosamine dehydrogenase: wbpA (Pan189_34900).
  UDP-N-acetyl-2-amino-2-deoxy-D-glucuronate <=> UDP-2-acetamido-2-deoxy-alpha-D-ribo-hex-3-uluronate. UDP-N-acetyl-2-amino-2-deoxy-D-glucuronate + NAD+ <=> UDP-2-acetamido-2-deoxy-alpha-D-ribo-hex-3-uluronate + NADH + H+ (R10140, EC 1.1.1.335). Catalysed by UDP-N-acetyl-2-amino-2-deoxyglucuronate dehydrogenase: afr_2 (Pan189_28170).
  Decaprenol phosphate + UDP-N-acetyl-D-glucosamine <=> GlcNAc-pyrophosphoryldecaprenol. UDP-N-acetyl-D-glucosamine + Decaprenol phosphate <=> UMP + GlcNAc-pyrophosphoryldecaprenol (R12075, EC 2.7.8.35). Catalysed by UDP-GlcNAc:undecaprenyl-phosphate/decaprenyl-phosphate GlcNAc-1-phosphate transferase: Pan189_07340, Pan189_35810.
  N-Acetyl-alpha-D-galactosamine 1-phosphate <=> UDP-N-acetyl-D-galactosamine. UTP + N-Acetyl-alpha-D-galactosamine 1-phosphate <=> Diphosphate + UDP-N-acetyl-D-galactosamine (R10183, EC 2.7.7.83). Catalysed by UDP-N-acetylglucosamine/UDP-N-acetylgalactosamine diphosphorylase: Pan189_13200.
  1D-myo-Inositol 3-phosphate <=> myo-Inositol. 1D-myo-Inositol 3-phosphate + H2O <=> myo-Inositol + Orthophosphate (R01187, EC 3.1.3.25). Catalysed by myo-inositol-1(or 4)-monophosphatase: suhB_1 (Pan189_09700), suhB_2 (Pan189_25280).
  N4-Acetylaminobutanal <=> 4-Acetamidobutanoate. N4-Acetylaminobutanal + NAD+ + H2O <=> 4-Acetamidobutanoate + NADH + H+ (R05050, EC 1.2.1.3). Catalysed by aldehyde dehydrogenase (NAD+): betB.
  2-Oxo-2,3-dihydrofuran-5-acetate <=> 3-Oxoadipate. 2-Oxo-2,3-dihydrofuran-5-acetate + H2O <=> 3-Oxoadipate (R02991, EC 3.1.1.24). Catalysed by 3-oxoadipate enol-lactonase: catD_1 (Pan189_05650).
  1-Acyl-sn-glycerol 3-phosphate <=> Phosphatidate. Phosphatidate + CoA <=> 1-Acyl-sn-glycerol 3-phosphate + Acyl-CoA (R02241, EC 2.3.1.51). Catalysed by 1-acyl-sn-glycerol-3-phosphate acyltransferase: plsC (Pan189_26320).
  dTDP-4-dehydro-beta-L-rhamnose <=> dTDP-L-rhamnose. dTDP-L-rhamnose + NADP+ <=> dTDP-4-dehydro-beta-L-rhamnose + NADPH + H+ (R02777, EC 1.1.1.133). Catalysed by dTDP-4-dehydrorhamnose reductase: Pan189_13020.
  2,5-Dioxopentanoate <=> 2-Oxoglutarate. 2,5-Dioxopentanoate + NADP+ + H2O <=> 2-Oxoglutarate + NADPH + H+ (R00264, EC 1.2.1.26, 1.2.1.3). Catalysed by aldehyde dehydrogenase (NAD+): betB; 2,5-dioxopentanoate dehydrogenase: aldH (Pan189_15840).
  (S)-1-Pyrroline-5-carboxylate <=> L-Proline. L-Proline + NAD+ <=> (S)-1-Pyrroline-5-carboxylate + NADH + H+ (R01248, EC 1.5.1.2). Catalysed by pyrroline-5-carboxylate reductase: proC.
  4-Amino-5-hydroxymethyl-2-methylpyrimidine diphosphate + 4-Methyl-5-(2-phosphooxyethyl)thiazole <=> Thiamin monophosphate. 4-Amino-5-hydroxymethyl-2-methylpyrimidine diphosphate + 4-Methyl-5-(2-phosphooxyethyl)thiazole <=> Diphosphate + Thiamin monophosphate (R03223, EC 2.5.1.3). Catalysed by thiamine-phosphate pyrophosphorylase: thiE.
  Sedoheptulose 7-phosphate <=> D-glycero-alpha-D-manno-Heptose 7-phosphate (R09769, EC 5.3.1.28). Catalysed by D-sedoheptulose 7-phosphate isomerase: gmhA1.
  Prephenate <=> 3-(4-Hydroxyphenyl)pyruvate. Prephenate + NAD+ <=> 3-(4-Hydroxyphenyl)pyruvate + CO2 + NADH + H+ (R01728, EC 1.3.1.12). Catalysed by cyclohexadieny/prephenate dehydrogenase: Pan189_25410.
  L-Glutamate <=> 4-Aminobutanoate. L-Glutamate <=> 4-Aminobutanoate + CO2 (R00261, EC 4.1.1.15). Catalysed by glutamate decarboxylase: gadA.
  L-Arogenate <=> L-Tyrosine. L-Arogenate + NAD+ <=> L-Tyrosine + CO2 + NADH + H+ (R00732, EC 1.3.1.43). Catalysed by cyclohexadieny/prephenate dehydrogenase: Pan189_25410.
  1-Acylglycerol <=> Glycerol. 1-Acylglycerol + H2O <=> Glycerol + Fatty acid (R01351, EC 3.1.1.23). Catalysed by acylglycerol lipase: ytpA_1 (Pan189_01620).
  alpha-D-Glucose 6-phosphate <=> D-Glucose 1-phosphate. D-Glucose 1-phosphate <=> alpha-D-Glucose 6-phosphate (R00959, EC 5.4.2.2). Catalysed by phosphoglucomutase: pgcA.
  4,5-Dihydroxyphthalate <=> 3,4-Dihydroxybenzoate. 4,5-Dihydroxyphthalate <=> 3,4-Dihydroxybenzoate + CO2 (R01635, EC 4.1.1.55). Catalysed by 4,5-dihydroxyphthalate decarboxylase: pht5 (Pan189_12380).
